One subsystem of AGORA2 Escherichia coli O111 H8 str CFSAN001632, a genome-scale metabolic model of Escherichia coli O111 H8 str CFSAN001632, version 2.01: 1140 reactions (part 4 of 5).

682. Ketoprofen Glucuronide diffusion extracellular to periplasm
   Ketoprofen Glucuronide [extracellular space] <-> Ketoprofen Glucuronide [periplasm]

683. Glucuronate transport in via proton symport Ketoprofen Glucuronide, periplasmatic
   proton [periplasm] + Ketoprofen Glucuronide [periplasm] -> proton [cytosol] + Ketoprofen Glucuronide [cytosol]

684. beta-glucuronidase reaction product export Ketoprofen (2-(3-Benzoylphenyl)Propionic Acid), periplasmatic
   Ketoprofen (2-(3-Benzoylphenyl)Propionic Acid) [cytosol] -> Ketoprofen (2-(3-Benzoylphenyl)Propionic Acid) [periplasm]

685. Ketoprofen (2-(3-Benzoylphenyl)Propionic Acid) diffusion extracellular to periplasm
   Ketoprofen (2-(3-Benzoylphenyl)Propionic Acid) [extracellular space] <-> Ketoprofen (2-(3-Benzoylphenyl)Propionic Acid) [periplasm]

686. potassium diffusion extracellular to periplasm
   potassium [extracellular space] <-> potassium [periplasm]

687. potassium transport via uniport reversible (facilitated diffusion), periplasmatic
   potassium [periplasm] <-> potassium [cytosol]

688. potassium proton antiporter irreversible, periplasmatic
   proton [periplasm] + potassium [cytosol] -> proton [cytosol] + potassium [periplasm]

689. Lactulose diffusion extracellular to periplasm
   Lactulose [extracellular space] <-> Lactulose [periplasm]

690. Lactulose transport via proton symport, periplasmatic
   proton [periplasm] + Lactulose [periplasm] <-> proton [cytosol] + Lactulose [cytosol]

691. D-lactate diffusion extracellular to periplasm
   D-lactate [extracellular space] <-> D-lactate [periplasm]

692. D-Lactate Transport via Proton Symport, periplasmatic
   proton [periplasm] + D-lactate [periplasm] <-> proton [cytosol] + D-lactate [cytosol]

693. L-lactate diffusion extracellular to periplasm
   L-lactate [extracellular space] <-> L-lactate [periplasm]

694. L-Lactate Reversible Transport via Proton Symport, periplasmatic
   proton [periplasm] + L-lactate [periplasm] <-> proton [cytosol] + L-lactate [cytosol]

695. Lactose diffusion extracellular to periplasm
   Lactose [extracellular space] <-> Lactose [periplasm]

696. lactose transport via ABC system (import), periplasmatic
   ATP [cytosol] + Water [cytosol] + Lactose [periplasm] -> ADP [cytosol] + proton [cytosol] + Lactose [cytosol] + hydrogenphosphate [cytosol]

697. Lactose transport via proton symport, periplasmatic
   proton [periplasm] + Lactose [periplasm] <-> proton [cytosol] + Lactose [cytosol]

698. L-cysteate(1-) diffusion extracellular to periplasm
   L-cysteate(1-) [extracellular space] <-> L-cysteate(1-) [periplasm]

699. L-cysteate transport via ABC system, periplasmatic
   L-cysteate(1-) [periplasm] + ATP [cytosol] + Water [cytosol] -> L-cysteate(1-) [cytosol] + ADP [cytosol] + proton [cytosol] + hydrogenphosphate [cytosol]

700. L-leucine diffusion extracellular to periplasm
   L-leucine [extracellular space] <-> L-leucine [periplasm]

701. L-leucine transport via ABC system, periplasmatic
   ATP [cytosol] + Water [cytosol] + L-leucine [periplasm] -> ADP [cytosol] + proton [cytosol] + L-leucine [cytosol] + hydrogenphosphate [cytosol]

702. L-leucine reversible transport via proton symport, periplasmatic
   proton [periplasm] + L-leucine [periplasm] <-> proton [cytosol] + L-leucine [cytosol]

703. beta-glucuronidase reaction product export Losartan-E3174/ losartan-M6, periplasmatic
   Losartan-E3174/ losartan-M6 [cytosol] -> Losartan-E3174/ losartan-M6 [periplasm]

704. Losartan-E3174/ losartan-M6 diffusion extracellular to periplasm
   Losartan-E3174/ losartan-M6 [extracellular space] <-> Losartan-E3174/ losartan-M6 [periplasm]

705. Losartan-N1-glucuronide diffusion extracellular to periplasm
   Losartan-N1-glucuronide [extracellular space] <-> Losartan-N1-glucuronide [periplasm]

706. Glucuronate transport in via proton symport Losartan-N1-glucuronide, periplasmatic
   proton [periplasm] + Losartan-N1-glucuronide [periplasm] -> proton [cytosol] + Losartan-N1-glucuronide [cytosol]

707. Losartan-M4 (glucuronide derivative) diffusion extracellular to periplasm
   Losartan-M4 (glucuronide derivative) [extracellular space] <-> Losartan-M4 (glucuronide derivative) [periplasm]

708. Glucuronate transport in via proton symport Losartan-M4 (glucuronide derivative), periplasmatic
   proton [periplasm] + Losartan-M4 (glucuronide derivative) [periplasm] -> proton [cytosol] + Losartan-M4 (glucuronide derivative) [cytosol]

709. Losartan-N2-glucuronide / Losartan-M7 diffusion extracellular to periplasm
   Losartan-N2-glucuronide / Losartan-M7 [extracellular space] <-> Losartan-N2-glucuronide / Losartan-M7 [periplasm]

710. Glucuronate transport in via proton symport Losartan-N2-glucuronide / Losartan-M7, periplasmatic
   proton [periplasm] + Losartan-N2-glucuronide / Losartan-M7 [periplasm] -> proton [cytosol] + Losartan-N2-glucuronide / Losartan-M7 [cytosol]

711. beta-glucuronidase reaction product export Losartan, periplasmatic
   Losartan [cytosol] -> Losartan [periplasm]

712. Losartan diffusion extracellular to periplasm
   Losartan [extracellular space] <-> Losartan [periplasm]

713. L-lysine diffusion extracellular to periplasm
   L-lysine [extracellular space] <-> L-lysine [periplasm]

714. L-lysine reversible transport via proton symport, periplasmatic
   proton [periplasm] + L-lysine [periplasm] <-> proton [cytosol] + L-lysine [cytosol]

715. L-lysine transport out via proton antiport (cytoplasm to extracellular), periplasmatic
   proton [periplasm] + L-lysine [cytosol] -> proton [cytosol] + L-lysine [periplasm]

716. Maltohexaose diffusion extracellular to periplasm
   Maltohexaose [extracellular space] <-> Maltohexaose [periplasm]

717. maltohexaose transport via ABC system, periplasmatic
   ATP [cytosol] + Water [cytosol] + Maltohexaose [periplasm] -> ADP [cytosol] + proton [cytosol] + Maltohexaose [cytosol] + hydrogenphosphate [cytosol]

718. maltotriose diffusion extracellular to periplasm
   maltotriose [extracellular space] <-> maltotriose [periplasm]

719. Maltotriose transport via ABC system, periplasmatic, EC 3.6.3
   ATP [cytosol] + Water [cytosol] + maltotriose [periplasm] -> ADP [cytosol] + proton [cytosol] + maltotriose [cytosol] + hydrogenphosphate [cytosol]

720. Maltose diffusion extracellular to periplasm
   Maltose [extracellular space] <-> Maltose [periplasm]

721. maltose transport via ABC system, periplasmatic, EC 3.6.3.19
   ATP [cytosol] + Water [cytosol] + Maltose [periplasm] -> ADP [cytosol] + proton [cytosol] + Maltose [cytosol] + hydrogenphosphate [cytosol]

722. maltose transport via PEP:Pyr PTS, periplasmatic
   Maltose [periplasm] + Phosphoenolpyruvate [cytosol] -> Maltose 6-phosphate [cytosol] + Pyruvate [cytosol]

723. (S)-malate(2-) diffusion extracellular to periplasm
   L-malate [extracellular space] <-> L-malate [periplasm]

724. Malate transport via proton symport (2 H), periplasmatic
   2 proton [periplasm] + L-malate [periplasm] -> 2 proton [cytosol] + L-malate [cytosol]

725. D-Mannose 6-phosphate diffusion extracellular to periplasm
   D-Mannose 6-phosphate [extracellular space] <-> D-Mannose 6-phosphate [periplasm]

726. Mannose-6-phosphate transport via phosphate antiport, periplasmatic
   D-Mannose 6-phosphate [periplasm] + 2 hydrogenphosphate [cytosol] -> D-Mannose 6-phosphate [cytosol] + 2 hydrogenphosphate [periplasm]

727. mannotriose (beta-1,4) diffusion extracellular to periplasm
   mannotriose (beta-1,4) [extracellular space] <-> mannotriose (beta-1,4) [periplasm]

728. mannotriose transport via ABC transporter, periplasmatic
   ATP [cytosol] + Water [cytosol] + mannotriose (beta-1,4) [periplasm] -> ADP [cytosol] + proton [cytosol] + mannotriose (beta-1,4) [cytosol] + hydrogenphosphate [cytosol]

729. D-Mannose diffusion extracellular to periplasm
   D-Mannose [extracellular space] <-> D-Mannose [periplasm]

730. mannose transport via ABC transporter, periplasmatic
   ATP [cytosol] + Water [cytosol] + D-Mannose [periplasm] -> ADP [cytosol] + proton [cytosol] + D-Mannose [cytosol] + hydrogenphosphate [cytosol]

731. D-mannose transport via PEP:Pyr PTS, periplasmatic
   D-Mannose [periplasm] + Phosphoenolpyruvate [cytosol] -> D-Mannose 6-phosphate [cytosol] + Pyruvate [cytosol]

732. Midazolam-Glucuronide diffusion extracellular to periplasm
   Midazolam-Glucuronide [extracellular space] <-> Midazolam-Glucuronide [periplasm]

733. Glucuronate transport in via proton symport Midazolam-glucuronide, periplasmatic
   proton [periplasm] + Midazolam-Glucuronide [periplasm] -> proton [cytosol] + Midazolam-Glucuronide [cytosol]

734. Midazolam Glucuronide diffusion extracellular to periplasm
   Midazolam Glucuronide [extracellular space] <-> Midazolam Glucuronide [periplasm]

735. Glucuronate transport in via proton symport Midazolam Glucuronide, periplasmatic
   proton [periplasm] + Midazolam Glucuronide [periplasm] -> proton [cytosol] + Midazolam Glucuronide [cytosol]

736. beta-glucuronidase reaction product export Midazolam, periplasmatic
   Midazolam [cytosol] -> Midazolam [periplasm]

737. Midazolam diffusion extracellular to periplasm
   Midazolam [extracellular space] <-> Midazolam [periplasm]

738. Melibiose diffusion extracellular to periplasm
   Melibiose [extracellular space] <-> Melibiose [periplasm]

739. Melibiose transport in via symport, reversible, periplasmatic
   proton [periplasm] + Melibiose [periplasm] <-> proton [cytosol] + Melibiose [cytosol]

740. methanol diffusion extracellular to periplasm
   methanol [extracellular space] <-> methanol [periplasm]

741. Methanol Diffusion, periplasmatic
   methanol [periplasm] <-> methanol [cytosol]

742. L-methionyl-L-alanine diffusion extracellular to periplasm
   L-methionyl-L-alanine [extracellular space] <-> L-methionyl-L-alanine [periplasm]

743. L-methionyl-L-alanine transport via ABC system, periplasmatic
   ATP [cytosol] + Water [cytosol] + L-methionyl-L-alanine [periplasm] -> ADP [cytosol] + proton [cytosol] + L-methionyl-L-alanine [cytosol] + hydrogenphosphate [cytosol]

744. L-methionine-R-sulfoxide diffusion extracellular to periplasm
   L-methionine-R-sulfoxide [extracellular space] <-> L-methionine-R-sulfoxide [periplasm]

745. L-methionine R-oxide transport via ABC system, periplasmatic
   ATP [cytosol] + Water [cytosol] + L-methionine-R-sulfoxide [periplasm] -> ADP [cytosol] + proton [cytosol] + L-methionine-R-sulfoxide [cytosol] + hydrogenphosphate [cytosol]

746. L-Methionine Sulfoxide diffusion extracellular to periplasm
   L-Methionine Sulfoxide [extracellular space] <-> L-Methionine Sulfoxide [periplasm]

747. L-methionine S-oxide transport via ABC system, periplasmatic
   ATP [cytosol] + Water [cytosol] + L-Methionine Sulfoxide [periplasm] -> ADP [cytosol] + proton [cytosol] + L-Methionine Sulfoxide [cytosol] + hydrogenphosphate [cytosol]

748. D-Methionine diffusion extracellular to periplasm
   D-Methionine [extracellular space] <-> D-Methionine [periplasm]

749. D-methionine transport via ABC system, periplasmatic
   ATP [cytosol] + Water [cytosol] + D-Methionine [periplasm] -> ADP [cytosol] + proton [cytosol] + D-Methionine [cytosol] + hydrogenphosphate [cytosol]

750. L-methionine diffusion extracellular to periplasm
   L-methionine [extracellular space] <-> L-methionine [periplasm]

751. L-methionine transport via ABC system, periplasmatic
   ATP [cytosol] + Water [cytosol] + L-methionine [periplasm] -> ADP [cytosol] + proton [cytosol] + L-methionine [cytosol] + hydrogenphosphate [cytosol]

752. magnesium diffusion extracellular to periplasm
   magnesium [extracellular space] <-> magnesium [periplasm]

753. magnesium transport via ABC system, periplasmatic
   ATP [cytosol] + Water [cytosol] + magnesium [periplasm] -> ADP [cytosol] + proton [cytosol] + magnesium [cytosol] + hydrogenphosphate [cytosol]

754. magnesium transport in/out via permease (no H+), periplasmatic
   magnesium [cytosol] <-> magnesium [periplasm]

755. Misonidazole Glucuronide diffusion extracellular to periplasm
   Misonidazole Glucuronide [extracellular space] <-> Misonidazole Glucuronide [periplasm]

756. Glucuronate transport in via proton symport Misonidazole Glucuronide, periplasmatic
   proton [periplasm] + Misonidazole Glucuronide [periplasm] -> proton [cytosol] + Misonidazole Glucuronide [cytosol]

757. beta-glucuronidase reaction product export Misonidazole, periplasmatic
   Misonidazole [cytosol] -> Misonidazole [periplasm]

758. Misonidazole diffusion extracellular to periplasm
   Misonidazole [extracellular space] <-> Misonidazole [periplasm]

759. Menaquinone Secretion/ Uptake (Menaquinone 8), periplasmatic
   Menaquinone 8 [cytosol] <-> Menaquinone 8 [periplasm]

760. Menaquinone 8 diffusion extracellular to periplasm
   Menaquinone 8 [extracellular space] <-> Menaquinone 8 [periplasm]

761. Mn2+ diffusion extracellular to periplasm
   Mn2+ [extracellular space] <-> Mn2+ [periplasm]

762. manganese transport in via proton symport, periplasmatic
   proton [periplasm] + Mn2+ [periplasm] -> proton [cytosol] + Mn2+ [cytosol]

763. D-Mannitol diffusion extracellular to periplasm
   D-Mannitol [extracellular space] <-> D-Mannitol [periplasm]

764. mannitol transport via PEP:Pyr PTS, periplasmatic
   D-Mannitol [periplasm] + Phosphoenolpyruvate [cytosol] -> D-Mannitol 1-phosphate [cytosol] + Pyruvate [cytosol]

765. 3-(n-Morpholino)Propanesulfonic Acid diffusion extracellular to periplasm
   3-(n-Morpholino)Propanesulfonic Acid [extracellular space] <-> 3-(n-Morpholino)Propanesulfonic Acid [periplasm]

766. MOPS transport via ABC system, periplasmatic
   ATP [cytosol] + Water [cytosol] + 3-(n-Morpholino)Propanesulfonic Acid [periplasm] -> ADP [cytosol] + proton [cytosol] + 3-(n-Morpholino)Propanesulfonic Acid [cytosol] + hydrogenphosphate [cytosol]

767. Menaquinone 7 secretion, periplasmatic
   Menaquinone 7 [cytosol] -> Menaquinone 7 [periplasm]

768. Menaquinone 7 diffusion extracellular to periplasm
   Menaquinone 7 [extracellular space] <-> Menaquinone 7 [periplasm]

769. Morphine 3-Glucuronide diffusion extracellular to periplasm
   Morphine 3-Glucuronide [extracellular space] <-> Morphine 3-Glucuronide [periplasm]

770. Glucuronate transport in via proton symport Morphine 3-Glucuronide, periplasmatic
   proton [periplasm] + Morphine 3-Glucuronide [periplasm] -> proton [cytosol] + Morphine 3-Glucuronide [cytosol]

771. Morphine 6-Glucuronide diffusion extracellular to periplasm
   Morphine 6-Glucuronide [extracellular space] <-> Morphine 6-Glucuronide [periplasm]

772. Glucuronate transport in via proton symport Morphine 6-Glucuronide, periplasmatic
   proton [periplasm] + Morphine 6-Glucuronide [periplasm] -> proton [cytosol] + Morphine 6-Glucuronide [cytosol]

773. beta-glucuronidase reaction product export Morphine, periplasmatic
   Morphine [cytosol] -> Morphine [periplasm]

774. Morphine diffusion extracellular to periplasm
   Morphine [extracellular space] <-> Morphine [periplasm]

775. methanesulfonate diffusion extracellular to periplasm
   methanesulfonate [extracellular space] <-> methanesulfonate [periplasm]

776. methanesulfonate transport via ABC system (periplasm), periplasmatic
   ATP [cytosol] + Water [cytosol] + methanesulfonate [periplasm] -> ADP [cytosol] + proton [cytosol] + methanesulfonate [cytosol] + hydrogenphosphate [cytosol]

777. Transport of Thf, Extracellular , periplasmatic
   5-Methyltetrahydrofolate [cytosol] -> 5-Methyltetrahydrofolate [periplasm]

778. Metronidazole Beta-D-Glucuronide diffusion extracellular to periplasm
   Metronidazole Beta-D-Glucuronide [extracellular space] <-> Metronidazole Beta-D-Glucuronide [periplasm]

779. Glucuronate transport in via proton symport Metronidazole Beta-D-Glucuronide, periplasmatic
   proton [periplasm] + Metronidazole Beta-D-Glucuronide [periplasm] -> proton [cytosol] + Metronidazole Beta-D-Glucuronide [cytosol]

780. beta-glucuronidase reaction product export Metronidazole, periplasmatic
   Metronidazole [cytosol] -> Metronidazole [periplasm]

781. Metronidazole diffusion extracellular to periplasm
   Metronidazole [extracellular space] <-> Metronidazole [periplasm]

782. Sodium diffusion extracellular to periplasm
   Sodium [extracellular space] <-> Sodium [periplasm]

783. Nicotinic acid transport by proton symport reversible, periplasmatic
   proton [cytosol] + Nicotinate [cytosol] <-> proton [periplasm] + Nicotinate [periplasm]

784. Nicotinate diffusion extracellular to periplasm
   Nicotinate [extracellular space] <-> Nicotinate [periplasm]

785. Sodium Proton Antiporter (H:Na Is 1:1), periplasmatic
   proton [periplasm] + Sodium [cytosol] <-> proton [cytosol] + Sodium [periplasm]

786. Nicotinamide transport by proton symport reversible, periplasmatic
   proton [cytosol] + Nicotinamide [cytosol] <-> proton [periplasm] + Nicotinamide [periplasm]

787. Nicotinamide diffusion extracellular to periplasm
   Nicotinamide [extracellular space] <-> Nicotinamide [periplasm]

788. Nitrosochloramphenicol diffusion extracellular to periplasm
   Nitrosochloramphenicol [extracellular space] <-> Nitrosochloramphenicol [periplasm]

789. Transport of Ammonium ion, periplasmatic
   Ammonium [periplasm] <-> Ammonium [cytosol]

790. Ammonium diffusion extracellular to periplasm
   Ammonium [extracellular space] <-> Ammonium [periplasm]

791. NMN diffusion extracellular to periplasm
   NMN [extracellular space] <-> NMN [periplasm]

792. NMN permease, periplasmatic
   NMN [periplasm] -> NMN [cytosol]

793. Nitrite diffusion extracellular to periplasm
   Nitrite [extracellular space] <-> Nitrite [periplasm]

794. nitrite transport in via proton symport, irreversible, periplasmatic
   proton [periplasm] + Nitrite [periplasm] -> proton [cytosol] + Nitrite [cytosol]

795. nitrate transport in via nitrite antiport, periplasmatic
   Nitrite [cytosol] + Nitrate [periplasm] -> Nitrite [periplasm] + Nitrate [cytosol]

796. Nitrate diffusion extracellular to periplasm
   Nitrate [extracellular space] <-> Nitrate [periplasm]

797. nitrate transport via ABC system, periplasmatic, EC 3.6.3.26
   ATP [cytosol] + Water [cytosol] + Nitrate [periplasm] -> ADP [cytosol] + proton [cytosol] + Nitrate [cytosol] + hydrogenphosphate [cytosol]

798. Nisoldipine (M5) Glucuronide diffusion extracellular to periplasm
   Nisoldipine (M5) Glucuronide [extracellular space] <-> Nisoldipine (M5) Glucuronide [periplasm]

799. Glucuronate transport in via proton symport Nisoldipine (M5) Glucuronide, periplasmatic
   proton [periplasm] + Nisoldipine (M5) Glucuronide [periplasm] -> proton [cytosol] + Nisoldipine (M5) Glucuronide [cytosol]

800. beta-glucuronidase reaction product export Nisoldipine (M5), periplasmatic
   Nisoldipine (M5) [cytosol] -> Nisoldipine (M5) [periplasm]

801. Nisoldipine (M5) diffusion extracellular to periplasm
   Nisoldipine (M5) [extracellular space] <-> Nisoldipine (M5) [periplasm]

802. Norverapamil Glucuronide diffusion extracellular to periplasm
   Norverapamil Glucuronide [extracellular space] <-> Norverapamil Glucuronide [periplasm]

803. Glucuronate transport in via proton symport Norverapamil Glucuronide, periplasmatic
   proton [periplasm] + Norverapamil Glucuronide [periplasm] -> proton [cytosol] + Norverapamil Glucuronide [cytosol]

804. Norverapamil diffusion extracellular to periplasm
   Norverapamil [extracellular space] <-> Norverapamil [periplasm]

805. Nitrazepam, Benzalin, Neozepam diffusion extracellular to periplasm
   Nitrazepam, Benzalin, Neozepam [extracellular space] <-> Nitrazepam, Benzalin, Neozepam [periplasm]

806. N-Hydroxylated Phenacetin Glucuronide diffusion extracellular to periplasm
   N-Hydroxylated Phenacetin Glucuronide [extracellular space] <-> N-Hydroxylated Phenacetin Glucuronide [periplasm]

807. Glucuronate transport in via proton symport N-Hydroxylated Phenacetin Glucuronide, periplasmatic
   N-Hydroxylated Phenacetin Glucuronide [periplasm] + proton [periplasm] -> N-Hydroxylated Phenacetin Glucuronide [cytosol] + proton [cytosol]

808. beta-glucuronidase reaction product export N-Hydroxylated Phenacetin, periplasmatic
   N-Hydroxylated Phenacetin [cytosol] -> N-Hydroxylated Phenacetin [periplasm]

809. N-Hydroxylated Phenacetin diffusion extracellular to periplasm
   N-Hydroxylated Phenacetin [extracellular space] <-> N-Hydroxylated Phenacetin [periplasm]

810. O2 transport in via diffusion, periplasmatic
   O2 [periplasm] -> O2 [cytosol]

811. O2 diffusion extracellular to periplasm
   O2 [extracellular space] <-> O2 [periplasm]

812. octadecanoate (n-C18:0) diffusion extracellular to periplasm
   octadecanoate (n-C18:0) [extracellular space] <-> octadecanoate (n-C18:0) [periplasm]

813. Octadecanoate transport via proton symport, periplasmatic
   proton [periplasm] + octadecanoate (n-C18:0) [periplasm] -> proton [cytosol] + octadecanoate (n-C18:0) [cytosol]

814. O-Desmethylepigalantamine Glucuronide diffusion extracellular to periplasm
   O-Desmethylepigalantamine Glucuronide [extracellular space] <-> O-Desmethylepigalantamine Glucuronide [periplasm]

815. Glucuronate transport in via proton symport O-Desmethylepigalantamine Glucuronide, periplasmatic
   proton [periplasm] + O-Desmethylepigalantamine Glucuronide [periplasm] -> proton [cytosol] + O-Desmethylepigalantamine Glucuronide [cytosol]

816. beta-glucuronidase reaction product export O-Desmethylepigalantamine, periplasmatic
   O-Desmethylepigalantamine [cytosol] -> O-Desmethylepigalantamine [periplasm]

817. O-Desmethylepigalantamine diffusion extracellular to periplasm
   O-Desmethylepigalantamine [extracellular space] <-> O-Desmethylepigalantamine [periplasm]

818. O-Desmethylgalantamine Glucuronide diffusion extracellular to periplasm
   O-Desmethylgalantamine Glucuronide [extracellular space] <-> O-Desmethylgalantamine Glucuronide [periplasm]

819. Glucuronate transport in via proton symport O-Desmethylgalantamine Glucuronide, periplasmatic
   proton [periplasm] + O-Desmethylgalantamine Glucuronide [periplasm] -> proton [cytosol] + O-Desmethylgalantamine Glucuronide [cytosol]

820. beta-glucuronidase reaction product export O-Desmethylgalantamine, periplasmatic
   O-Desmethylgalantamine [cytosol] -> O-Desmethylgalantamine [periplasm]

821. O-Desmethylgalantamine diffusion extracellular to periplasm
   O-Desmethylgalantamine [extracellular space] <-> O-Desmethylgalantamine [periplasm]

822. Etravarine Monohydroxylated Glucuronide (M7) diffusion extracellular to periplasm
   Etravarine Monohydroxylated Glucuronide (M7) [extracellular space] <-> Etravarine Monohydroxylated Glucuronide (M7) [periplasm]

823. Glucuronate transport in via proton symport Etravarine Monohydroxylated Glucuronide (M7), periplasmatic
   proton [periplasm] + Etravarine Monohydroxylated Glucuronide (M7) [periplasm] -> proton [cytosol] + Etravarine Monohydroxylated Glucuronide (M7) [cytosol]

824. beta-glucuronidase reaction product export Etravarine Monohydroxylated (M1  M2  M3), periplasmatic
   Etravarine Monohydroxylated (M1, M2, M3) [cytosol] -> Etravarine Monohydroxylated (M1, M2, M3) [periplasm]

825. Etravarine Monohydroxylated (M1, M2, M3) diffusion extracellular to periplasm
   Etravarine Monohydroxylated (M1, M2, M3) [extracellular space] <-> Etravarine Monohydroxylated (M1, M2, M3) [periplasm]

826. Phenobarbital O-Glucuronide diffusion extracellular to periplasm
   Phenobarbital O-Glucuronide [extracellular space] <-> Phenobarbital O-Glucuronide [periplasm]

827. Glucuronate transport in via proton symport Phenobarbital O-Glucuronide, periplasmatic
   proton [periplasm] + Phenobarbital O-Glucuronide [periplasm] -> proton [cytosol] + Phenobarbital O-Glucuronide [cytosol]

828. beta-glucuronidase reaction product export P-Hydroxyphenobarbital, periplasmatic
   P-Hydroxyphenobarbital [cytosol] -> P-Hydroxyphenobarbital [periplasm]

829. P-Hydroxyphenobarbital diffusion extracellular to periplasm
   P-Hydroxyphenobarbital [extracellular space] <-> P-Hydroxyphenobarbital [periplasm]

830. phenylacetate diffusion extracellular to periplasm
   phenylacetate [extracellular space] <-> phenylacetate [periplasm]

831. phenylacetate transport in via proton symporter, periplasmatic
   proton [periplasm] + phenylacetate [periplasm] <-> proton [cytosol] + phenylacetate [cytosol]

832. Lead diffusion extracellular to periplasm
   Lead [extracellular space] <-> Lead [periplasm]

833. Lead (Pb+2) ABC transporter, periplasmatic
   ATP [cytosol] + Water [cytosol] + Lead [cytosol] -> ADP [cytosol] + proton [cytosol] + Lead [periplasm] + hydrogenphosphate [cytosol]

834. p-Cresol diffusion extracellular to periplasm
   p-Cresol [extracellular space] <-> p-Cresol [periplasm]

835. p-cresol transport via proton symport, periplasmatic
   proton [periplasm] + p-Cresol [periplasm] <-> proton [cytosol] + p-Cresol [cytosol]

836. Protoheme diffusion extracellular to periplasm
   Protoheme [extracellular space] <-> Protoheme [periplasm]

837. Heme transport via ABC system, periplasmatic
   ATP [cytosol] + Water [cytosol] + Protoheme [periplasm] -> ADP [cytosol] + proton [cytosol] + Protoheme [cytosol] + hydrogenphosphate [cytosol]

838. L-phenylalanine diffusion extracellular to periplasm
   L-phenylalanine [extracellular space] <-> L-phenylalanine [periplasm]

839. L-phenylalanine transport via proton symport, periplasmatic
   proton [periplasm] + L-phenylalanine [periplasm] -> proton [cytosol] + L-phenylalanine [cytosol]

840. Transport of L-Phenylalanine  via Diffusion, periplasmatic
   L-phenylalanine [periplasm] <-> L-phenylalanine [cytosol]

841. 3-(3-Hydroxyphenyl)Propionate Glucuronide diffusion extracellular to periplasm
   3-(3-Hydroxyphenyl)Propionate Glucuronide [extracellular space] <-> 3-(3-Hydroxyphenyl)Propionate Glucuronide [periplasm]

842. Glucuronate transport in via proton symport 3-(3-Hydroxyphenyl)Propionate Glucuronide, periplasmatic
   proton [periplasm] + 3-(3-Hydroxyphenyl)Propionate Glucuronide [periplasm] -> proton [cytosol] + 3-(3-Hydroxyphenyl)Propionate Glucuronide [cytosol]

843. beta-glucuronidase reaction product export 3-(3-hydroxyphenyl)propionate, periplasmatic
   p-hydroxyphenylpropionic acid [cytosol] -> p-hydroxyphenylpropionic acid [periplasm]

844. p-hydroxyphenylpropionic acid diffusion extracellular to periplasm
   p-hydroxyphenylpropionic acid [extracellular space] <-> p-hydroxyphenylpropionic acid [periplasm]

845. Phenacetin Glucuronide diffusion extracellular to periplasm
   Phenacetin Glucuronide [extracellular space] <-> Phenacetin Glucuronide [periplasm]

846. Glucuronate transport in via proton symport Phenacetin Glucuronide, periplasmatic
   proton [periplasm] + Phenacetin Glucuronide [periplasm] -> proton [cytosol] + Phenacetin Glucuronide [cytosol]

847. Pimelate diffusion extracellular to periplasm
   Pimelate [extracellular space] <-> Pimelate [periplasm]

848. pimelate transport via diffusion, reversible, periplasmatic
   Pimelate [periplasm] <-> Pimelate [cytosol]

849. phosphate transport via ABC system, periplasmatic
   ATP [cytosol] + Water [cytosol] + hydrogenphosphate [periplasm] -> ADP [cytosol] + proton [cytosol] + 2 hydrogenphosphate [cytosol]

850. PIt6b irreversible, periplasmatic
   proton [periplasm] + hydrogenphosphate [periplasm] -> proton [cytosol] + hydrogenphosphate [cytosol]

851. PIt7ir, periplasmatic
   3 Sodium [periplasm] + hydrogenphosphate [periplasm] -> 3 Sodium [cytosol] + hydrogenphosphate [cytosol]

852. hydrogenphosphate diffusion extracellular to periplasm
   hydrogenphosphate [extracellular space] <-> hydrogenphosphate [periplasm]

853. (R)-Pantothenate diffusion extracellular to periplasm
   (R)-Pantothenate [extracellular space] <-> (R)-Pantothenate [periplasm]

854. Pantothenate sodium symporter, periplasmatic
   Sodium [periplasm] + (R)-Pantothenate [periplasm] -> Sodium [cytosol] + (R)-Pantothenate [cytosol]

855. Propionate transport via proton symport reversible, periplasmatic
   proton [cytosol] + Propionate [cytosol] <-> proton [periplasm] + Propionate [periplasm]

856. propionate diffusion extracellular to periplasm
   Propionate [extracellular space] <-> Propionate [periplasm]

857. Diphosphate export via proton symport, periplasmatic
   proton [cytosol] + Diphosphate [cytosol] -> proton [periplasm] + Diphosphate [periplasm]

858. Diphosphate diffusion extracellular to periplasm
   Diphosphate [extracellular space] <-> Diphosphate [periplasm]

859. Phenylpropanoate diffusion extracellular to periplasm
   Phenylpropanoate [extracellular space] <-> Phenylpropanoate [periplasm]

860. 3-phenylpropionate transport via proton symport, reversible, periplasmatic
   proton [periplasm] + Phenylpropanoate [periplasm] <-> proton [cytosol] + Phenylpropanoate [cytosol]

861. Probenecid Acyl Beta-D-Glucuronide diffusion extracellular to periplasm
   Probenecid Acyl Beta-D-Glucuronide [extracellular space] <-> Probenecid Acyl Beta-D-Glucuronide [periplasm]

862. Glucuronate transport in via proton symport Probenecid Acyl Beta-D-Glucuronide, periplasmatic
   proton [periplasm] + Probenecid Acyl Beta-D-Glucuronide [periplasm] -> proton [cytosol] + Probenecid Acyl Beta-D-Glucuronide [cytosol]

863. beta-glucuronidase reaction product export Probenecid, periplasmatic
   Probenecid [cytosol] -> Probenecid [periplasm]

864. Probenecid diffusion extracellular to periplasm
   Probenecid [extracellular space] <-> Probenecid [periplasm]

865. Prontosil Glucuronide diffusion extracellular to periplasm
   Prontosil Glucuronide [extracellular space] <-> Prontosil Glucuronide [periplasm]

866. Glucuronate transport in via proton symport Prontosil Glucuronide, periplasmatic
   proton [periplasm] + Prontosil Glucuronide [periplasm] -> proton [cytosol] + Prontosil Glucuronide [cytosol]

867. beta-glucuronidase reaction product export Prontosil, periplasmatic
   Prontosil [cytosol] -> Prontosil [periplasm]

868. Prontosil diffusion extracellular to periplasm
   Prontosil [extracellular space] <-> Prontosil [periplasm]

869. Propranolol Glucuronide diffusion extracellular to periplasm
   Propranolol Glucuronide [extracellular space] <-> Propranolol Glucuronide [periplasm]

870. Glucuronate transport in via proton symport Propranolol Glucuronide, periplasmatic
   proton [periplasm] + Propranolol Glucuronide [periplasm] -> proton [cytosol] + Propranolol Glucuronide [cytosol]

871. beta-glucuronidase reaction product export Propranolol, periplasmatic
   Propranolol [cytosol] -> Propranolol [periplasm]

872. Propranolol diffusion extracellular to periplasm
   Propranolol [extracellular space] <-> Propranolol [periplasm]

873. L-proline diffusion extracellular to periplasm
   L-proline [extracellular space] <-> L-proline [periplasm]

874. Transport of Proline via Pat4, periplasmatic
   L-proline [periplasm] <-> L-proline [cytosol]

875. L-proline transport via ABC system, periplasmatic
   ATP [cytosol] + Water [cytosol] + L-proline [periplasm] -> ADP [cytosol] + proton [cytosol] + hydrogenphosphate [cytosol] + L-proline [cytosol]

876. L proline transport in via proton symport, periplasmatic
   proton [periplasm] + L-proline [periplasm] -> proton [cytosol] + L-proline [cytosol]

877. Na+/Proline-L Symporter, periplasmatic
   Sodium [periplasm] + L-proline [periplasm] -> Sodium [cytosol] + L-proline [cytosol]

878. Paroxetine Mii Glucuronide diffusion extracellular to periplasm
   Paroxetine Mii Glucuronide [extracellular space] <-> Paroxetine Mii Glucuronide [periplasm]

879. Glucuronate transport in via proton symport Paroxetine Mii Glucuronide, periplasmatic
   proton [periplasm] + Paroxetine Mii Glucuronide [periplasm] -> proton [cytosol] + Paroxetine Mii Glucuronide [cytosol]

880. beta-glucuronidase reaction product export Paroxetine Mii, periplasmatic
   Paroxetine Mii [cytosol] -> Paroxetine Mii [periplasm]

881. Paroxetine Mii diffusion extracellular to periplasm
   Paroxetine Mii [extracellular space] <-> Paroxetine Mii [periplasm]

882. Paroxetine Mi Glucuronide diffusion extracellular to periplasm
   Paroxetine Mi Glucuronide [extracellular space] <-> Paroxetine Mi Glucuronide [periplasm]

883. Glucuronate transport in via proton symport Paroxetine Mi Glucuronide, periplasmatic
   proton [periplasm] + Paroxetine Mi Glucuronide [periplasm] -> proton [cytosol] + Paroxetine Mi Glucuronide [cytosol]

884. beta-glucuronidase reaction product export Paroxetine Mi, periplasmatic
   Paroxetine Mi [cytosol] -> Paroxetine Mi [periplasm]

885. Paroxetine Mi diffusion extracellular to periplasm
   Paroxetine Mi [extracellular space] <-> Paroxetine Mi [periplasm]

886. pitavastatin-glucuronide diffusion extracellular to periplasm
   pitavastatin-glucuronide [extracellular space] <-> pitavastatin-glucuronide [periplasm]

887. Glucuronate transport in via proton symport pitavastatin-glucuronide, periplasmatic
   proton [periplasm] + pitavastatin-glucuronide [periplasm] -> proton [cytosol] + pitavastatin-glucuronide [cytosol]

888. beta-glucuronidase reaction product export pitavastatin, periplasmatic
   pitavastatin [cytosol] -> pitavastatin [periplasm]

889. pitavastatin diffusion extracellular to periplasm
   pitavastatin [extracellular space] <-> pitavastatin [periplasm]

890. pravastatin glucuronide diffusion extracellular to periplasm
   pravastatin glucuronide [extracellular space] <-> pravastatin glucuronide [periplasm]

891. Glucuronate transport in via proton symport pravastatin glucuronide, periplasmatic
   proton [periplasm] + pravastatin glucuronide [periplasm] -> proton [cytosol] + pravastatin glucuronide [cytosol]

892. beta-glucuronidase reaction product export pravastatin, periplasmatic
   pravastatin [cytosol] -> pravastatin [periplasm]

893. pravastatin diffusion extracellular to periplasm
   pravastatin [extracellular space] <-> pravastatin [periplasm]

894. Pyridoxamine diffusion extracellular to periplasm
   Pyridoxamine [extracellular space] <-> Pyridoxamine [periplasm]

895. Pyridoxamine transport via ECF transporter, periplasmatic
   ATP [cytosol] + Water [cytosol] + Pyridoxamine [periplasm] -> ADP [cytosol] + proton [cytosol] + hydrogenphosphate [cytosol] + Pyridoxamine [cytosol]

896. Pyridoxine diffusion extracellular to periplasm
   Pyridoxine [extracellular space] <-> Pyridoxine [periplasm]

897. Pyridoxine transport via ECF transporter, periplasmatic
   ATP [cytosol] + Water [cytosol] + Pyridoxine [periplasm] -> ADP [cytosol] + proton [cytosol] + hydrogenphosphate [cytosol] + Pyridoxine [cytosol]

898. Pyridoxal diffusion extracellular to periplasm
   Pyridoxal [extracellular space] <-> Pyridoxal [periplasm]

899. Pyridoxal transport via ECF transporter, periplasmatic
   ATP [cytosol] + Water [cytosol] + Pyridoxal [periplasm] -> ADP [cytosol] + proton [cytosol] + hydrogenphosphate [cytosol] + Pyridoxal [cytosol]

900. Ubiquinone-8 diffusion extracellular to periplasm
   Ubiquinone-8 [extracellular space] <-> Ubiquinone-8 [periplasm]

901. Lactam N-Glucuronide Of R406 diffusion extracellular to periplasm
   Lactam N-Glucuronide Of R406 [extracellular space] <-> Lactam N-Glucuronide Of R406 [periplasm]

902. Glucuronate transport in via proton symport Lactam N-Glucuronide Of R406, periplasmatic
   proton [periplasm] + Lactam N-Glucuronide Of R406 [periplasm] -> proton [cytosol] + Lactam N-Glucuronide Of R406 [cytosol]

903. beta-glucuronidase reaction product export R406, periplasmatic
   R406 [cytosol] -> R406 [periplasm]

904. R406 diffusion extracellular to periplasm
   R406 [extracellular space] <-> R406 [periplasm]

905. Glucuronide R529 diffusion extracellular to periplasm
   Glucuronide R529 [extracellular space] <-> Glucuronide R529 [periplasm]

906. Glucuronate transport in via proton symport Glucuronide R529, periplasmatic
   proton [periplasm] + Glucuronide R529 [periplasm] -> proton [cytosol] + Glucuronide R529 [cytosol]

907. beta-glucuronidase reaction product export R529, periplasmatic
   R529 [cytosol] -> R529 [periplasm]

908. R529 diffusion extracellular to periplasm
   R529 [extracellular space] <-> R529 [periplasm]

909. R788 (Fostamatinib) diffusion extracellular to periplasm
   R788 (Fostamatinib) [extracellular space] <-> R788 (Fostamatinib) [periplasm]

910. regorafenib-N-?î?Ö-glucuronide diffusion extracellular to periplasm
   regorafenib-N-ß-glucuronide [extracellular space] <-> regorafenib-N-ß-glucuronide [periplasm]

911. Glucuronate transport in via proton symport regorafenib-glucuronide, periplasmatic
   proton [periplasm] + regorafenib-N-ß-glucuronide [periplasm] -> proton [cytosol] + regorafenib-N-ß-glucuronide [cytosol]

912. beta-glucuronidase reaction product export regorafenib, periplasmatic
   Regorafenib [cytosol] -> Regorafenib [periplasm]

913. Regorafenib diffusion extracellular to periplasm
   Regorafenib [extracellular space] <-> Regorafenib [periplasm]

914. Repaglinide Acyl-Beta-D-Glucuronide diffusion extracellular to periplasm
   Repaglinide Acyl-Beta-D-Glucuronide [extracellular space] <-> Repaglinide Acyl-Beta-D-Glucuronide [periplasm]

915. Glucuronate transport in via proton symport Repaglinide Acyl-Beta-D-Glucuronide, periplasmatic
   proton [periplasm] + Repaglinide Acyl-Beta-D-Glucuronide [periplasm] -> proton [cytosol] + Repaglinide Acyl-Beta-D-Glucuronide [cytosol]

916. beta-glucuronidase reaction product export Repaglinide, periplasmatic
   Repaglinide [cytosol] -> Repaglinide [periplasm]

917. Repaglinide diffusion extracellular to periplasm
   Repaglinide [extracellular space] <-> Repaglinide [periplasm]

918. Riboflavin diffusion extracellular to periplasm
   Riboflavin [extracellular space] <-> Riboflavin [periplasm]

919. riboflavin transport in via proton symport reversible, periplasmatic
   proton [periplasm] + Riboflavin [periplasm] <-> proton [cytosol] + Riboflavin [cytosol]

920. D-ribose diffusion extracellular to periplasm
   D-ribose [extracellular space] <-> D-ribose [periplasm]

921. D-ribose transport via ABC system, periplasmatic, EC 3.6.3.17
   ATP [cytosol] + Water [cytosol] + D-ribose [periplasm] -> ADP [cytosol] + proton [cytosol] + hydrogenphosphate [cytosol] + D-ribose [cytosol]

Subsystem: Transport, periplasmatic